clustergrams (jdtibochab/sensitivityAnalysis): Citric Acid Cycle
Organism: Saccharomyces cerevisiae S288C
13 reactions and 22 genes.

reaction | equation | compartment | EC | gene rule | PMID
Aconitase | Citrate <=> Isocitrate | cytosol | 4.2.1.3 | ACO1 | -
Isocitrate dehydrogenase (NADP) | Isocitrate + NADP+ => 2-Oxoglutarate + CO2 + NADPH | cytosol | 1.1.1.42 | IDP2 | -
Citrate synthase | Acetyl-CoA + H2O + Oxaloacetate => Citrate + CoA + H+ | mitochondrion | 2.3.3.1, 2.3.3.16, 2.3.3.3 | CIT1 or CIT3 | -
Aconitate hydratase | Citrate <=> Isocitrate | mitochondrion | 4.2.1.3 | ACO1 or ACO2 | -
Isocitrate dehydrogenase  NAD | Isocitrate + NAD+ => 2-Oxoglutarate + CO2 + NADH | mitochondrion | 1.1.1.286, 1.1.1.41 | IDH1 and IDH2 | -
Oxoglutarate dehydrogenase  lipoamide | 2-Oxoglutarate + H+ + Lipoamide <=> CO2 + S Succinyldihydrolipoamide | mitochondrion | 1.2.4.2 | KGD1 and KGD2 and LPD1 | -
Oxoglutarate dehydrogenase  dihydrolipoamide S succinyltransferase | CoA + S Succinyldihydrolipoamide => Succinyl-CoA + Dihydrolipoamide | mitochondrion | 2.3.1.61 | KGD1 and KGD2 and LPD1 | -
Succinate  CoA ligase  ADP forming | ATP + CoA + Succinate <=> ADP + Phosphate + Succinyl-CoA | mitochondrion | 6.2.1.5 | LSC2 and LSC1 | -
Isocitrate dehydrogenase  NADP | Isocitrate + NADP+ => 2-Oxoglutarate + CO2 + NADPH | mitochondrion | 1.1.1.42 | IDP1 | -
Citrate synthase | Acetyl-CoA + H2O + Oxaloacetate => Citrate + CoA + H+ | peroxisome | 2.3.3.1, 2.3.3.16, 2.3.3.3 | CIT2 | -
Isocitrate dehydrogenase  NADP | Isocitrate + NADP+ => 2-Oxoglutarate + CO2 + NADPH | peroxisome | 1.1.1.42 | IDP3 | -
Itaconate  CoA ligase  ADP forming   mitochondrial | ATP + CoA + Itaconate <=> ADP + Phosphate + Itaconyl CoA | mitochondrion | 6.2.1.5 | LSC2 and LSC1 | -
Succinate dehydrogenase  ubiquinone 6   mitochondrial | Succinate + Ubiquinone 6 <=> Fumarate + Ubiquinol 6 | mitochondrion | 1.3.5.1 | (SDH4 and SDH3 and SDH1 and SDH2) or (SDH3 and SDH1 and SDH2 and SHH4) or (SDH4 and SDH1 and SDH2 and SHH3) or (SDH4 and SDH9 and SDH3 and SDH2) | -